C_acetobutylicum (DriesClose/Validation-PaRMMoSaHN): PWY-8279
Organism: an organism or community that the file does not name
87 reactions and 13 genes.

1. Butanoate:CoA ligase (AMP-forming) (rxn00873_c0), EC 6.2.1.3
   ATP + CoA + Butyrate → PPi + H+ + AMP + Butyryl-CoA  (cytosol)
   KEGG R01176; MetaNetX MNXR106852

2. Palmitate:CoA ligase (AMP-forming) (rxn00947_c0), EC 6.2.1.3
   ATP + CoA + Palmitate → PPi + H+ + AMP + Palmitoyl-CoA  (cytosol)
   KEGG R01280; MetaNetX MNXR99153

3. FACOAL140(ISO) (rxn05247_c0), EC 6.2.1.3
   ATP + CoA + fa1 → PPi + AMP + fa1coa  (cytosol)

4. FACOAL150(anteiso) (rxn05248_c0), EC 6.2.1.3
   ATP + CoA + fa4 → PPi + AMP + fa4coa  (cytosol)

5. FACOAL150(ISO) (rxn05249_c0), EC 6.2.1.3
   ATP + CoA + fa3 → PPi + AMP + fa3coa  (cytosol)

6. FACOAL160(ISO) (rxn05250_c0), EC 6.2.1.3
   ATP + CoA + fa6 → PPi + AMP + fa6coa  (cytosol)

7. FACOAL170(anteiso) (rxn05251_c0), EC 6.2.1.3
   ATP + CoA + fa12 → PPi + AMP + fa12coa  (cytosol)

8. FACOAL170(ISO) (rxn05252_c0), EC 6.2.1.3
   ATP + CoA + fa11 → PPi + AMP + fa11coa  (cytosol)

9. (3R)-3-Hydroxybutanoyl-[acyl-carrier-protein] hydro-lyase (rxn05329_c0), EC 4.2.1.59, 4.2.1.58, 4.2.1.60, 4.2.1.61
   (R)-3-Hydroxybutanoyl-[acyl-carrier protein] → H2O + But-2-enoyl-[acyl-carrier protein]  (cytosol)
   Genes: BCPNCO_18225
   KEGG R04428; MetaNetX MNXR94886

10. 3-hydroxyacyl-[acyl-carrier-protein] dehydratase (n-C4:0) (rxn07981_c0), EC 4.2.1.59, 4.2.1.58, 4.2.1.60, 4.2.1.61
   (R)-3-Hydroxyacyl-[acyl-carrier protein] ⇌ H2O + But-2-enoyl-[acyl-carrier protein]  (cytosol)
   Genes: BCPNCO_18225

11. (3R)-3-Hydroxybutanoyl-[acyl-carrier-protein] hydro-lyase (rxn05330_c0), EC 2.3.1.85, 2.3.1.86
   D-3-Hydroxyhexanoyl-[acp] ⇌ H2O + (2E)-Hexenoyl-[acp]  (cytosol)
   Genes: BCPNCO_18225 or BCPNCO_18240 or BCPNCO_18245
   KEGG R04954; MetaNetX MNXR94887

12. Hexanoyl-[acyl-carrier protein]:oxoacyl- and enoyl-reducing and thioester-hydrolysing) (rxn05357_c0), EC 2.3.1.86, 2.3.1.85
   H+ + NADPH + (2E)-Hexenoyl-[acp] → NADP + Hexanoyl-ACP  (cytosol)
   Genes: BCPNCO_18240 or BCPNCO_18250
   KEGG R04956; MetaNetX MNXR109247

13. hexanoyl-[acyl-carrier protein]:malonyl-[acyl-carrier-protein] C-acyltransferase (decarboxylating) (rxn05350_c0), EC 2.3.1.179, 2.3.1.41
   H+ + Hexanoyl-ACP + Malonyl-acyl-carrierprotein- → CO2 + 3-oxooctanoyl-acp + ACP  (cytosol)
   Genes: BCPNCO_10345 or BCPNCO_18235 or BCPNCO_18240 or BCPNCO_18245 or BCPNCO_18260 or BCPNCO_19560
   KEGG R04957; MetaNetX MNXR109248

14. (3R)-3-Hydroxyoctanoyl-[acyl-carrier-protein]:NADP+ oxidoreductase (rxn05341_c0), EC 2.3.1.85, 2.3.1.86
   NADP + (R)-3-Hydroxyoctanoyl-[acyl-carrier protein] ⇌ H+ + NADPH + 3-oxooctanoyl-acp  (cytosol)
   Genes: BCPNCO_02035 or BCPNCO_13265 or BCPNCO_18240 or BCPNCO_18245
   KEGG R04536; MetaNetX MNXR94953

15. (3R)-3-Hydroxypalmitoyl-[acyl-carrier-protein] hydro-lyase (rxn05332_c0), EC 2.3.1.85, 2.3.1.86
   R-3-hydroxypalmitoyl-acyl-carrierprotein- ⇌ H2O + (2E)-Hexadecenoyl-[acp]  (cytosol)
   Genes: BCPNCO_18225 or BCPNCO_18240 or BCPNCO_18245
   KEGG R04544; MetaNetX MNXR94881

16. trans hexadecenoyl-[acp] reductase (NADPH, B-specific) (rxn08393_c0), EC 1.3.1.10, 1.3.1.104, 1.3.1.39
   H+ + NADPH + (2E)-Hexadecenoyl-[acp] ⇌ NADP + Palmitoyl-ACP  (cytosol)
   Genes: BCPNCO_18250

17. 3-oxoacyl-[acyl-carrier-protein] synthase (n-C18:0) (rxn08001_c0), EC 2.3.1.179, 2.3.1.41
   H+ + Malonyl-acyl-carrierprotein- + Palmitoyl-ACP → CO2 + ACP + 3-Oxooctadecanoyl-[acyl-carrier protein]  (cytosol)
   Genes: BCPNCO_10345 or BCPNCO_18235 or BCPNCO_19560

18. 3-oxoacyl-[acyl-carrier-protein] reductase (n-C18:0) (rxn07992_c0), EC 1.1.1.100
   H+ + NADPH + 3-Oxooctadecanoyl-[acyl-carrier protein] ⇌ NADP + R-3-Hydroxyoctadecanoyl-acyl-carrierprotein-  (cytosol)
   Genes: BCPNCO_02035 or BCPNCO_13265

19. 3-hydroxyacyl-[acyl-carrier-protein] dehydratase (n-C18:0) (rxn07979_c0), EC 4.2.1.59, 4.2.1.58, 4.2.1.60, 4.2.1.61
   R-3-Hydroxyoctadecanoyl-acyl-carrierprotein- → H2O + trans-octadec-2-enoyl-[acyl-carrier protein]  (cytosol)
   Genes: BCPNCO_18225
   KEGG R07764; MetaNetX MNXR94883

20. (3R)-3-Hydroxybutanoyl-[acyl-carrier-protein] hydro-lyase (rxn05334_c0), EC 2.3.1.85, 2.3.1.86
   (R)-3-Hydroxyoctanoyl-[acyl-carrier protein] → H2O + (2E)-Octenoyl-[acp]  (cytosol)
   Genes: BCPNCO_18225 or BCPNCO_18240 or BCPNCO_18245
   KEGG R04537; MetaNetX MNXR94888

21. Octanoyl-[acyl-carrier protein]:malonyl-CoA C-acyltransferase(decarboxylating, oxoacyl- and enoyl-reducing and thioester-hydrolysing) (rxn05352_c0), EC 2.3.1.86, 2.3.1.85
   H+ + NADPH + (2E)-Octenoyl-[acp] → NADP + Octanoyl-ACP  (cytosol)
   Genes: BCPNCO_18240 or BCPNCO_18250
   KEGG R04959; MetaNetX MNXR109250

22. Octanoyl-[acyl-carrier protein]:malonyl-[acyl-carrier-protein] C-acyltransferase (decarboxylating) (rxn05343_c0), EC 2.3.1.179, 2.3.1.41
   H+ + Octanoyl-ACP + Malonyl-acyl-carrierprotein- → CO2 + 3-oxodecanoyl-acp + ACP  (cytosol)
   Genes: BCPNCO_10345 or BCPNCO_18235 or BCPNCO_18240 or BCPNCO_18245 or BCPNCO_18260 or BCPNCO_19560
   KEGG R04960; MetaNetX MNXR109251

23. (3R)-3-Hydroxydecanoyl-[acyl-carrier-protein]:NADP+ oxidoreductase (rxn05338_c0), EC 2.3.1.85, 2.3.1.86
   H+ + NADPH + 3-oxodecanoyl-acp → NADP + (R)-3-Hydroxydecanoyl-[acyl-carrier protein]  (cytosol)
   Genes: BCPNCO_02035 or BCPNCO_13265 or BCPNCO_18240 or BCPNCO_18245
   KEGG R04534; MetaNetX MNXR94941

24. (3R)-3-Hydroxybutanoyl-[acyl-carrier-protein] hydro-lyase (rxn05333_c0), EC 2.3.1.85, 2.3.1.86
   (R)-3-Hydroxydecanoyl-[acyl-carrier protein] ⇌ H2O + (2E)-Decenoyl-[acp]  (cytosol)
   Genes: BCPNCO_18225 or BCPNCO_18240 or BCPNCO_18245
   KEGG R04535; MetaNetX MNXR94876

25. fatty-acyl-ACP hydrolase (rxn08438_c0), EC 3.1.2.14
   H2O + Octanoyl-ACP → H+ + ACP + octanoate  (cytosol)
   KEGG R08157; MetaNetX MNXR111734

26. octanoyl-CoA ligase (rxn09444_c0), EC 6.2.1.3
   ATP + CoA + octanoate → PPi + H+ + AMP + Octanoyl-CoA  (cytosol)
   MetaNetX MNXR99205

27. (3R)-3-Hydroxypalmitoyl-[acyl-carrier-protein] hydro-lyase (rxn05335_c0), EC 2.3.1.85, 2.3.1.86
   HMA ⇌ H2O + (2E)-Tetradecenoyl-[acp]  (cytosol)
   Genes: BCPNCO_18225 or BCPNCO_18240 or BCPNCO_18245
   KEGG R04568; MetaNetX MNXR94879

28. (3R)-3-Hydroxypalmitoyl-[acyl-carrier-protein]:NADP+ oxidoreductase (rxn05336_c0), EC 2.3.1.85, 2.3.1.86
   NADP + R-3-hydroxypalmitoyl-acyl-carrierprotein- ⇌ H+ + NADPH + 3-oxohexadecanoyl-acp  (cytosol)
   Genes: BCPNCO_02035 or BCPNCO_13265 or BCPNCO_18240 or BCPNCO_18245
   KEGG R04543; MetaNetX MNXR94946

29. (3R)-3-Hydroxyhexanoyl-[acyl-carrier-protein]:NADP+ oxidoreductase (rxn05337_c0), EC 2.3.1.85, 2.3.1.86
   NADP + D-3-Hydroxyhexanoyl-[acp] ⇌ H+ + NADPH + 3-Oxohexanoyl-[acp]  (cytosol)
   Genes: BCPNCO_02035 or BCPNCO_13265 or BCPNCO_18240 or BCPNCO_18245
   KEGG R04953; MetaNetX MNXR94952

30. (3R)-3-Hydroxybutanoyl-[acyl-carrier protein]:NADP+ oxidoreductase (rxn05339_c0), EC 2.3.1.85, 2.3.1.86
   NADP + (R)-3-Hydroxybutanoyl-[acyl-carrier protein] ⇌ H+ + NADPH + Acetoacetyl-ACP  (cytosol)
   Genes: BCPNCO_02035 or BCPNCO_13265 or BCPNCO_18240 or BCPNCO_18245
   KEGG R04533; MetaNetX MNXR94951

31. (3R)-3-Hydroxydodecanoyl-[acyl-carrier-protein]:NADP+ oxidoreductase (rxn05340_c0), EC 2.3.1.85, 2.3.1.86
   NADP + D-3-Hydroxydodecanoyl-[acp] ⇌ H+ + NADPH + 3-oxododecanoyl-acp  (cytosol)
   Genes: BCPNCO_02035 or BCPNCO_13265 or BCPNCO_18240 or BCPNCO_18245
   KEGG R04964; MetaNetX MNXR94942

32. (3R)-3-Hydroxytetradecanoyl-[acyl-carrier-protein]:NADP+ oxidoreductase (rxn05342_c0), EC 2.3.1.85, 2.3.1.86
   NADP + HMA ⇌ H+ + NADPH + 3-oxotetradecanoyl-acp  (cytosol)
   Genes: BCPNCO_02035 or BCPNCO_13265 or BCPNCO_18240 or BCPNCO_18245
   KEGG R04566; MetaNetX MNXR94944

33. Tetradecanoyl-[acyl-carrier protein]:malonyl-[acyl-carrier-protein] C-acyltransferase (decarboxylating) (rxn05344_c0), EC 2.3.1.179, 2.3.1.41
   H+ + Myristoyl-ACP + Malonyl-acyl-carrierprotein- → CO2 + 3-oxohexadecanoyl-acp + ACP  (cytosol)
   Genes: BCPNCO_10345 or BCPNCO_18235 or BCPNCO_18240 or BCPNCO_18245 or BCPNCO_18260 or BCPNCO_19560
   KEGG R04968; MetaNetX MNXR109257

34. butyryl-[acyl-carrier protein]:malonyl-[acyl-carrier-protein] C-acyltransferase (decarboxylating) (rxn05346_c0), EC 2.3.1.179, 2.3.1.41
   H+ + Butyryl-ACP + Malonyl-acyl-carrierprotein- → CO2 + 3-Oxohexanoyl-[acp] + ACP  (cytosol)
   Genes: BCPNCO_10345 or BCPNCO_18235 or BCPNCO_18240 or BCPNCO_18245 or BCPNCO_18260 or BCPNCO_19560
   KEGG R04952; MetaNetX MNXR109245

35. Decanoyl-[acyl-carrier protein]:malonyl-[acyl-carrier-protein] C-acyltransferase (decarboxylating) (rxn05348_c0), EC 2.3.1.179, 2.3.1.41
   H+ + Decanoyl-ACP + Malonyl-acyl-carrierprotein- → CO2 + 3-oxododecanoyl-acp + ACP  (cytosol)
   Genes: BCPNCO_10345 or BCPNCO_18235 or BCPNCO_18240 or BCPNCO_18245 or BCPNCO_18260 or BCPNCO_19560
   KEGG R04963; MetaNetX MNXR109254

36. Dodecanoyl-[acyl-carrier protein]: malonyl-CoA C-acyltransferase(decarboxylating, oxoacyl- and enoyl-reducing and thioester-hydrolysing) (rxn05355_c0), EC 2.3.1.86, 2.3.1.85
   H+ + NADPH + (2E)-Dodecenoyl-[acp] → NADP + Dodecanoyl-ACP  (cytosol)
   Genes: BCPNCO_18240 or BCPNCO_18250
   KEGG R04725; MetaNetX MNXR109081

37. dodecanoyl-[acyl-carrier-protein]:malonyl-[acyl-carrier-protein] C-acyltransferase (decarboxylating) (rxn05345_c0), EC 2.3.1.179, 2.3.1.41
   H+ + Dodecanoyl-ACP + Malonyl-acyl-carrierprotein- → CO2 + 3-oxotetradecanoyl-acp + ACP  (cytosol)
   Genes: BCPNCO_10345 or BCPNCO_18235 or BCPNCO_18240 or BCPNCO_18245 or BCPNCO_18260 or BCPNCO_19560
   KEGG R04726; MetaNetX MNXR109082

38. Dodecanoyl-[acyl-carrier-protein] hydrolase (rxn06556_c0), EC 3.1.2.21
   H2O + Dodecanoyl-ACP → H+ + ACP + ddca  (cytosol)
   Genes: BCPNCO_05400 or BCPNCO_11485 or BCPNCO_18680
   KEGG R04014; MetaNetX MNXR108591

39. acyl-coenzyme A ligase (rxn09452_c0), EC 6.2.1.3
   ATP + CoA + ddca → PPi + H+ + AMP + Lauroyl-CoA  (cytosol)
   MetaNetX MNXR120051

40. Acyl-[acyl-carrier protein]:NADP+ oxidoreductase (A-specific) (rxn05995_c0), EC 1.3.1.10, 1.3.1.104, 1.3.1.39
   H+ + NADPH + trans-2,3-Dehydroacyl-[acyl-carrier protein] → NADP + Acyl-[acyl-carrier protein]  (cytosol)
   Genes: BCPNCO_18250
   KEGG R01404; MetaNetX MNXR106971

41. (3R)-3-Hydroxypalmitoyl-[acyl-carrier protein] hydro-lyase (rxn06698_c0), EC 4.2.1.59, 4.2.1.58, 4.2.1.60, 4.2.1.61
   R-3-hydroxypalmitoyl-acyl-carrierprotein- ⇌ H2O + 2-Hexadecenoyl-[acyl-carrier protein]  (cytosol)
   Genes: BCPNCO_18225

42. 3-oxoacyl-[acyl-carrier-protein] synthase (n-C12:1) (rxn07997_c0), EC 2.3.1.179, 2.3.1.41
   H+ + Malonyl-acyl-carrierprotein- + cis-dec-3-enoyl-[acyl-carrier protein] → CO2 + ACP + 3-oxo-cis-dodec-5-enoyl-[acyl-carrier protein]  (cytosol)
   Genes: BCPNCO_10345 or BCPNCO_18235 or BCPNCO_19560

43. 3-oxoacyl-[acyl-carrier-protein] reductase (n-C12:1) (rxn07987_c0), EC 1.1.1.100
   H+ + NADPH + 3-oxo-cis-dodec-5-enoyl-[acyl-carrier protein] ⇌ NADP + (R)-3-hydroxy-cis-dodec-5-enoyl-[acyl-carrier protein]  (cytosol)
   Genes: BCPNCO_02035 or BCPNCO_13265

44. 3-hydroxyacyl-[acyl-carrier-protein] dehydratase (n-C12:1) (rxn07976_c0), EC 4.2.1.59, 4.2.1.58, 4.2.1.60, 4.2.1.61
   (R)-3-hydroxy-cis-dodec-5-enoyl-[acyl-carrier protein] → H2O + trans-3-cis-5-dodecenoyl-[acyl-carrier protein]  (cytosol)
   Genes: BCPNCO_18225

45. 3-oxoacyl-[acyl-carrier-protein] synthase (n-C14:1) (rxn07998_c0), EC 2.3.1.179, 2.3.1.41
   H+ + Malonyl-acyl-carrierprotein- + cis-dodec-5-enoyl-[acyl-carrier protein] → CO2 + ACP + 3-oxo-cis-myristol-7-eoyl-[acyl-carrier protein]  (cytosol)
   Genes: BCPNCO_10345 or BCPNCO_18235 or BCPNCO_19560

46. 3-oxoacyl-[acyl-carrier-protein] reductase (n-C14:1) (rxn07989_c0), EC 1.1.1.100
   H+ + NADPH + 3-oxo-cis-myristol-7-eoyl-[acyl-carrier protein] ⇌ NADP + (R)-3-hydroxy-cis-myristol-7-eoyl-[acyl-carrier protein]  (cytosol)
   Genes: BCPNCO_02035 or BCPNCO_13265

47. 3-hydroxyacyl-[acyl-carrier-protein] dehydratase (n-C14:1) (rxn07977_c0), EC 4.2.1.59, 4.2.1.58, 4.2.1.60, 4.2.1.61
   (R)-3-hydroxy-cis-myristol-7-eoyl-[acyl-carrier protein] → H2O + trans-3-cis-7-myristoleoyl-[acyl-carrier protein]  (cytosol)
   Genes: BCPNCO_18225

48. 3-oxoacyl-[acyl-carrier-protein] synthase (n-C16:1) (rxn08000_c0), EC 2.3.1.179, 2.3.1.41
   H+ + Malonyl-acyl-carrierprotein- + Tetradecenoyl-ACP → CO2 + ACP + 3-oxo-cis-palm-9-eoyl-[acyl-carrier protein]  (cytosol)
   Genes: BCPNCO_10345 or BCPNCO_18235 or BCPNCO_19560

49. 3-oxoacyl-[acyl-carrier-protein] reductase (n-C16:1) (rxn07991_c0), EC 1.1.1.100
   H+ + NADPH + 3-oxo-cis-palm-9-eoyl-[acyl-carrier protein] ⇌ NADP + (R)-3-hydroxy-cis-palm-9-eoyl-[acyl-carrier protein]  (cytosol)
   Genes: BCPNCO_02035 or BCPNCO_13265

50. 3-hydroxyacyl-[acyl-carrier-protein] dehydratase (n-C16:1) (rxn07978_c0), EC 4.2.1.59, 4.2.1.58, 4.2.1.60, 4.2.1.61
   (R)-3-hydroxy-cis-palm-9-eoyl-[acyl-carrier protein] → H2O + trans-3-cis-9-palmitoleoyl-[acyl-carrier protein]  (cytosol)
   Genes: BCPNCO_18225

51. 3-oxoacyl-[acyl-carrier-protein] synthase (n-C18:1) (rxn08002_c0), EC 2.3.1.179, 2.3.1.41
   H+ + Malonyl-acyl-carrierprotein- + Hexadecenoyl-ACP → CO2 + ACP + 3-oxo-cis-vacc-11-enoyl-[acyl-carrier protein]  (cytosol)
   Genes: BCPNCO_10345 or BCPNCO_18235 or BCPNCO_19560

52. 3-oxoacyl-[acyl-carrier-protein] reductase (n-C18:1) (rxn07993_c0), EC 1.1.1.100
   H+ + NADPH + 3-oxo-cis-vacc-11-enoyl-[acyl-carrier protein] ⇌ NADP + (R)-3-hydroxy-cis-vacc-11-enoyl-[acyl-carrier protein]  (cytosol)
   Genes: BCPNCO_02035 or BCPNCO_13265

53. 3-hydroxyacyl-[acyl-carrier-protein] dehydratase (n-C18:1) (rxn07980_c0), EC 4.2.1.59, 4.2.1.58, 4.2.1.60, 4.2.1.61
   (R)-3-hydroxy-cis-vacc-11-enoyl-[acyl-carrier protein] → H2O + trans-3-cis-11-vacceoyl-[acyl-carrier protein]  (cytosol)
   Genes: BCPNCO_18225

54. fatty-acyl-ACP hydrolase (rxn08433_c0), EC 3.1.2.14
   H2O + Decanoyl-ACP → H+ + ACP + Decanoate  (cytosol)
   KEGG R08158; MetaNetX MNXR111735

55. fatty-acid--CoA ligase (decanoate), peroxisomal (rxn09453_c0), EC 6.2.1.3
   ATP + CoA + Decanoate → PPi + H+ + AMP + Decanoyl-CoA  (cytosol)
   MetaNetX MNXR118203

56. fatty-acyl-ACP hydrolase (rxn08434_c0), EC 3.1.2.14
   H2O + Myristoyl-ACP → H+ + ACP + Myristic acid  (cytosol)
   KEGG R08159; MetaNetX MNXR111736

57. acyl-coenzyme A ligase (rxn05736_c0), EC 6.2.1.3
   ATP + CoA + Myristic acid → PPi + H+ + AMP + Myristoyl-CoA  (cytosol)

58. fatty-acid-CoA ligase (decanoate transport via vectoral Co-A coupling) (rxn08448_c0), EC 6.2.1.3
   ATP [cytosol] + CoA [cytosol] + H+ [extracellular space] + Decanoate [extracellular space] → PPi [cytosol] + 2 H+ [cytosol] + AMP [cytosol] + Decanoyl-CoA [cytosol]

59. fatty-acid-CoA ligase (dodecanoate transport via vectoral Co-A coupling) (rxn08449_c0), EC 6.2.1.3
   ATP [cytosol] + CoA [cytosol] + H+ [extracellular space] + ddca [extracellular space] → PPi [cytosol] + 2 H+ [cytosol] + AMP [cytosol] + Lauroyl-CoA [cytosol]

60. fatty-acid-CoA ligase (tetradecanoate transport via vectoral Co-A coupling) (rxn08450_c0), EC 6.2.1.3
   ATP [cytosol] + CoA [cytosol] + H+ [extracellular space] + Myristic acid [extracellular space] → PPi [cytosol] + 2 H+ [cytosol] + AMP [cytosol] + Myristoyl-CoA [cytosol]

61. fatty-acid-CoA ligase (tetradecenoate transport via vectoral Co-A coupling) (rxn08451_c0), EC 6.2.1.3
   ATP [cytosol] + CoA [cytosol] + H+ [extracellular space] + tetradecenoate [extracellular space] → PPi [cytosol] + H+ [cytosol] + AMP [cytosol] + Tetradecenoyl-CoA [cytosol]

62. fatty-acid-CoA ligase (hexadecanoate transport via vectoral Co-A coupling) (rxn08452_c0), EC 6.2.1.3
   ATP [cytosol] + CoA [cytosol] + H+ [extracellular space] + Palmitate [extracellular space] → PPi [cytosol] + 2 H+ [cytosol] + AMP [cytosol] + Palmitoyl-CoA [cytosol]

63. fatty-acid-CoA ligase (hexadecenoate transport via vectoral Co-A coupling) (rxn08453_c0), EC 6.2.1.3
   ATP [cytosol] + CoA [cytosol] + H+ [extracellular space] + hexadecenoate [extracellular space] → PPi [cytosol] + H+ [cytosol] + AMP [cytosol] + Hexadecenoyl-CoA [cytosol]

64. fatty-acid-CoA ligase (octadecanoate transport via vectoral Co-A coupling) (rxn08454_c0), EC 6.2.1.3
   ATP [cytosol] + CoA [cytosol] + H+ [extracellular space] + ocdca [extracellular space] → PPi [cytosol] + 2 H+ [cytosol] + AMP [cytosol] + strcoa [cytosol]

65. fatty-acid-CoA ligase (octadecenoate transport via vectoral Co-A coupling) (rxn08455_c0), EC 6.2.1.3
   ATP [cytosol] + CoA [cytosol] + H+ [extracellular space] + octadecenoate [extracellular space] → PPi [cytosol] + H+ [cytosol] + AMP [cytosol] + Octadecenoyl-CoA [cytosol]

66. fatty-acid-CoA ligase (hexanoate transport via vectoral Co-A coupling) (rxn08456_c0), EC 6.2.1.3
   ATP [cytosol] + CoA [cytosol] + H+ [extracellular space] + Hexanoate [extracellular space] → PPi [cytosol] + 2 H+ [cytosol] + AMP [cytosol] + Hexanoyl-CoA [cytosol]

67. fatty-acid-CoA ligase (octanoate transport via vectoral Co-A coupling) (rxn08457_c0), EC 6.2.1.3
   ATP [cytosol] + CoA [cytosol] + H+ [extracellular space] + octanoate [extracellular space] → PPi [cytosol] + 2 H+ [cytosol] + AMP [cytosol] + Octanoyl-CoA [cytosol]

68. fatty-acid--CoA ligase (octadecynoate) (rxn09447_c0), EC 6.2.1.3
   ATP + CoA + octadecynoate → PPi + AMP + Octadecynoyl-CoA  (cytosol)

69. fatty-acyl-ACP hydrolase (rxn09456_c0), EC 3.1.2.14
   H2O + Octadecanoyl-ACP → H+ + ACP + ocdca  (cytosol)

70. acyl-coenzyme A ligase (rxn09449_c0), EC 6.2.1.3
   ATP + CoA + ocdca → PPi + H+ + AMP + strcoa  (cytosol)
   MetaNetX MNXR99164

71. fatty-acid--CoA ligase (Iso-C16:1) (rxn10019_c0), EC 6.2.1.3
   ATP + CoA + Fatty acid (Iso-C16:1) ⇌ PPi + H+ + AMP + Iso-C16:1 CoA  (cytosol)

72. fatty-acid--CoA ligase (anteiso-C17:1) (rxn10020_c0), EC 6.2.1.3
   ATP + CoA + Fatty acid (Anteiso-C17:1) ⇌ PPi + H+ + AMP + Anteiso-C17:1 CoA  (cytosol)

73. fatty-acid--CoA ligase (Iso-C17:1) (rxn10021_c0), EC 6.2.1.3
   ATP + CoA + Fatty acid (Iso-C17:1) ⇌ PPi + H+ + AMP + Iso-C17:1 CoA  (cytosol)

74. fatty-acid--CoA ligase (Iso-C14:0) (rxn10404_c0), EC 6.2.1.3
   ATP + CoA + fa1 → PPi + AMP + Iso-C14:0 CoA  (cytosol)

75. fatty-acid--CoA ligase (anteiso-C15:0) (rxn10405_c0), EC 6.2.1.3
   ATP + CoA + fa4 → PPi + AMP + Anteiso-C15:0 CoA  (cytosol)

76. fatty-acid--CoA ligase (Iso-C15:0) (rxn10406_c0), EC 6.2.1.3
   ATP + CoA + fa3 → PPi + AMP + Iso-C15:0 CoA  (cytosol)

77. fatty-acid--CoA ligase (Iso-C16:0) (rxn10407_c0), EC 6.2.1.3
   ATP + CoA + fa6 → PPi + AMP + Iso-C16:0 CoA  (cytosol)

78. fatty-acid--CoA ligase (Iso-C17:0) (rxn10409_c0), EC 6.2.1.3
   ATP + CoA + fa11 → PPi + AMP + Iso-C17:0 CoA  (cytosol)

79. acyl coa transferase (c18:1(c9)) (rxn12282_c0), EC 6.2.1.3
   ATP + CoA + Oleate → PPi + H+ + AMP + cis-octadec-9-enoyl-coa  (cytosol)
   MetaNetX MNXR122919

80. b-ketoacyl synthetase (Iso-C14:0) (rxn13667_c0), EC 2.3.1.179, 2.3.1.41
   12 H+ + 8 NADPH + 4 Malonyl-acyl-carrierprotein- + Iso-C6:0 ACP → 4 H2O + 4 CO2 + 8 NADP + 4 ACP + Iso-C14:0 ACP  (cytosol)
   Genes: BCPNCO_10345 or BCPNCO_18235 or BCPNCO_19560

81. b-ketoacyl synthetase (Iso-C15:0) (rxn13668_c0), EC 2.3.1.179, 2.3.1.41
   12 H+ + 8 NADPH + 4 Malonyl-acyl-carrierprotein- + Iso-C7:0 ACP → 4 H2O + 4 CO2 + 8 NADP + 4 ACP + iso-C15:0 ACP  (cytosol)
   Genes: BCPNCO_10345 or BCPNCO_18235 or BCPNCO_19560

82. b-ketoacyl synthetase (C15:0) (rxn13669_c0), EC 2.3.1.179, 2.3.1.41
   15 H+ + 10 NADPH + 5 Malonyl-acyl-carrierprotein- + Fatty Acid (n-C5:0 ACP) → 5 H2O + 5 CO2 + 10 NADP + 5 ACP + pentadecanoyl-ACP (n-C15:0ACP)  (cytosol)
   Genes: BCPNCO_10345 or BCPNCO_18235 or BCPNCO_19560

83. b-ketoacyl synthetase (Iso-C16:0) (rxn13671_c0), EC 2.3.1.179, 2.3.1.41
   15 H+ + 10 NADPH + 5 Malonyl-acyl-carrierprotein- + Iso-C6:0 ACP → 5 H2O + 5 CO2 + 10 NADP + 5 ACP + Iso-C16:0 ACP  (cytosol)
   Genes: BCPNCO_10345 or BCPNCO_18235 or BCPNCO_19560

84. b-ketoacyl synthetase (C17:0) (rxn13673_c0), EC 2.3.1.179, 2.3.1.41
   18 H+ + 12 NADPH + 6 Malonyl-acyl-carrierprotein- + Fatty Acid (n-C5:0 ACP) → 6 H2O + 6 CO2 + 12 NADP + 6 ACP + heptadecanoyl-ACP (n-C17:0ACP)  (cytosol)
   Genes: BCPNCO_10345 or BCPNCO_18235 or BCPNCO_19560

85. MALONYL-ACPDECARBOX-RXN (rxn27984_c0), EC 2.3.1.179, 2.3.1.41
   H+ + Malonyl-acyl-carrierprotein- → CO2 + Acetyl-ACP  (cytosol)
   Genes: BCPNCO_10345 or BCPNCO_18235 or BCPNCO_19560

86. Acyl-[acyl-carrier-protein]:malonyl-[acyl-carrier-protein] C-acyltransferase (decarboxylating) (rxn05347_c0), EC 2.3.1.179, 2.3.1.41
   H+ + Malonyl-acyl-carrierprotein- + Acetyl-ACP → CO2 + Acetoacetyl-ACP + ACP  (cytosol)
   Genes: BCPNCO_10345 or BCPNCO_18235 or BCPNCO_18240 or BCPNCO_18245 or BCPNCO_18260 or BCPNCO_19560
   KEGG R04355; MetaNetX MNXR100912

87. RXN-9548 (rxn34724_c0), EC 3.1.2.14
   H2O + Stearoyl-[acyl-carrier protein] → H+ + ACP + ocdca  (cytosol)